AGORA2 Acinetobacter sp RUH2624: Pyrimidine synthesis
Organism: Acinetobacter sp RUH2624
9 reactions and 18 genes.

- 2 ATP + L-glutamine + H2O + Bicarbonate => 2 ADP + Carbamoyl phosphate + L-glutamate + 2 H+ + phosphate in the cytosol. Carbamoyl-Phosphate Synthase (Glutamine-Hydrolysing) (EC 6.3.5.5), encoded by HMPREF0014_RS17195 and HMPREF0014_RS17200. Rhea 18636; KEGG R00575; MetaNetX MNXR96485.
- L-aspartate + Carbamoyl phosphate => N-Carbamoyl-L-aspartate + H+ + phosphate in the cytosol. aspartate carbamoyltransferase (EC 2.1.3.2), encoded by HMPREF0014_RS08785. Rhea 20016; KEGG R01397; MetaNetX MNXR96080.
- (S)-dihydroorotate + H2O <=> N-Carbamoyl-L-aspartate + H+ in the cytosol. Dihydroorotase (EC 3.5.2.3), encoded by HMPREF0014_RS08790 or HMPREF0014_RS08440. Rhea 24299; KEGG R01993; MetaNetX MNXR97428.
- ATP + L-glutamine + H2O + UTP => ADP + CTP + L-glutamate + 2 H+ + phosphate in the cytosol. CTP Synthase (Glutamine) (EC 6.3.4.2), encoded by HMPREF0014_RS12735. Rhea 26429; KEGG R00573; MetaNetX MNXR96945.
- (S)-dihydroorotate + Ubiquinone-8 => Orotate + Ubiquinol-8 in the cytosol. dihydoorotic acid dehydrogenase (quinone8) (EC 1.3.5.2), encoded by HMPREF0014_RS15170. MetaNetX MNXR68704.
- Orotate + 5-Phospho-alpha-D-ribose 1-diphosphate => Orotidine 5-phosphate + Diphosphate in the cytosol. Orotidine-5-phosphate pyrophosphate phosphoribosyltransferase (EC 2.4.2.10), encoded by HMPREF0014_RS20415. MetaNetX MNXR69599.
- H+ + Orotidine 5-phosphate => CO2 + UMP in the cytosol. Orotidine-5-Phosphate Decarboxylase (EC 4.1.1.23), encoded by HMPREF0014_RS11125. Rhea 11599; KEGG R00965; MetaNetX MNXR102190.
- (S)-dihydroorotate + Menaquinone 8 => Menaquinol 8 + Orotate in the cytosol. dihydroorotic acid (menaquinone-8) (EC 1.3.5.2), encoded by HMPREF0014_RS15170. MetaNetX MNXR26702.
- alpha-D-Ribose 5-phosphate + uracil <=> H2O + Pseudouridine 5-phosphate in the cytosol. yUMP synthetase (EC 4.2.1.70), encoded by (HMPREF0014_RS19465 and (HMPREF0014_RS16110 or HMPREF0014_RS23135)) or (HMPREF0014_RS07125 and unknown gene and HMPREF0014_RS14335 and HMPREF0014_RS07265 and (HMPREF0014_RS21695 or HMPREF0014_RS16035) and HMPREF0014_RS23260). MetaNetX MNXR70083.

Genes: HMPREF0014_RS08785, HMPREF0014_RS17195, HMPREF0014_RS17200, HMPREF0014_RS12735, HMPREF0014_RS15170, HMPREF0014_RS08790, HMPREF0014_RS08440, HMPREF0014_RS11125, HMPREF0014_RS20415, HMPREF0014_RS19465, HMPREF0014_RS16110, HMPREF0014_RS23135, HMPREF0014_RS07125, HMPREF0014_RS14335, HMPREF0014_RS07265, HMPREF0014_RS21695, HMPREF0014_RS16035, HMPREF0014_RS23260